Caffeine metabolism in Nocardia farcinica (strain IFM 10152)
Subsystem of Path2Models BMID000000141699, a genome-scale metabolic model of Nocardia farcinica (strain IFM 10152). It holds 1 reaction and 1 gene.
The model assigns no subsystems; reactions are grouped by the KEGG pathway of their KEGG reaction, so a group may be only a fragment of its pathway. Arrows are two-way because the pipeline did not curate directions.

reaction | equation | compartment | EC | gene rule | PMID
R07981 | 2 H2O + 1,3,7-trimethyluric acid + dioxygen <=> CO(2) + hydrogen peroxide + 3,6,8-Trimethylallantoin | intracellular | 1.7.3.3 | pucL [nfa52420] | -